A KEGG organism pathway
Organism: Corynebacterium diphtheriae 31A (Prokaryotes > Bacteria > Actinomycetota > Corynebacterium)
The steps and any description are KEGG's general ones. This genome's genes are matched to them by orthology.

Reaction sequence 1 (genes listed for only part of it):
1) Chorismate <=> Isochorismate (R01717, EC 5.4.4.2). Catalysed by isochorismate synthase: menF (CD31A_1123).
2) Isochorismate => 2-Succinyl-5-enolpyruvyl-6-hydroxy-3-cyclohexene-1-carboxylate. Isochorismate + 2-Oxoglutarate <=> 2-Succinyl-5-enolpyruvyl-6-hydroxy-3-cyclohexene-1-carboxylate + CO2 (R08165, EC 2.2.1.9). Catalysed by 2-succinyl-5-enolpyruvyl-6-hydroxy-3-cyclohexene-1-carboxylate synthase: menD (CD31A_0424).
3) 2-Succinyl-5-enolpyruvyl-6-hydroxy-3-cyclohexene-1-carboxylate => (1R,6R)-6-Hydroxy-2-succinylcyclohexa-2,4-diene-1-carboxylate. Reaction R08166. No gene is listed for this step.
4) (1R,6R)-6-Hydroxy-2-succinylcyclohexa-2,4-diene-1-carboxylate => 2-Succinylbenzoate. 2-Succinylbenzoate + H2O <=> (1R,6R)-6-Hydroxy-2-succinylcyclohexa-2,4-diene-1-carboxylate (R04031, EC 4.2.1.113). Catalysed by o-succinylbenzoate synthase: menC (CD31A_0423).
5) 2-Succinylbenzoate => 2-Succinylbenzoyl-CoA. ATP + 2-Succinylbenzoate + CoA <=> AMP + Diphosphate + 2-Succinylbenzoyl-CoA (R04030, EC 6.2.1.26). Catalysed by o-succinylbenzoate---CoA ligase: menE (CD31A_0421).
6) 2-Succinylbenzoyl-CoA <=> 1,4-Dihydroxy-2-naphthoyl-CoA. 2-Succinylbenzoyl-CoA <=> 1,4-Dihydroxy-2-naphthoyl-CoA + H2O (R07263, EC 4.1.3.36). Catalysed by naphthoate synthase: menB (CD31A_0422).
7) 1,4-Dihydroxy-2-naphthoyl-CoA => 1,4-Dihydroxy-2-naphthoate. 1,4-Dihydroxy-2-naphthoyl-CoA + H2O <=> 1,4-Dihydroxy-2-naphthoate + CoA (R07262, EC 3.1.2.28). Catalysed by 1,4-dihydroxy-2-naphthoyl-CoA hydrolase: CD31A_1225.
8) 1,4-Dihydroxy-2-naphthoate + all-trans-Polyprenyl diphosphate => Demethylmenaquinol. all-trans-Polyprenyl diphosphate + 1,4-Dihydroxy-2-naphthoate <=> Demethylmenaquinol + Diphosphate + CO2 (R10757, EC 2.5.1.74). Catalysed by 1,4-dihydroxy-2-naphthoate polyprenyltransferase: menA (CD31A_0419).
9) Demethylmenaquinol => Menaquinol. Demethylmenaquinol + S-Adenosyl-L-methionine <=> Menaquinol + S-Adenosyl-L-homocysteine (R09736, EC 2.1.1.163). Catalysed by demethylmenaquinone methyltransferase / 2-methoxy-6-polyprenyl-1,4-benzoquinol methylase: ubiE (CD31A_0427).

Further reactions:
- 2-Methoxy-6-all-trans-polyprenyl-1,4-benzoquinol => 5-Methoxy-2-methyl-3-(all-trans-polyprenyl)benzene-1,4-diol. S-Adenosyl-L-methionine + 2-Methoxy-6-all-trans-polyprenyl-1,4-benzoquinol <=> S-Adenosyl-L-homocysteine + 5-Methoxy-2-methyl-3-(all-trans-polyprenyl)benzene-1,4-diol (R09737, EC 2.1.1.201). Catalysed by demethylmenaquinone methyltransferase / 2-methoxy-6-polyprenyl-1,4-benzoquinol methylase: ubiE.
- 2-Polyprenyl-6-methoxy-1,4-benzoquinone + S-Adenosyl-L-methionine <=> 2-Polyprenyl-3-methyl-6-methoxy-1,4-benzoquinone + S-Adenosyl-L-homocysteine (R08774). Catalysed by demethylmenaquinone methyltransferase / 2-methoxy-6-polyprenyl-1,4-benzoquinol methylase: ubiE.

This pathway is Ubiquinone and other terpenoid-quinone biosynthesis - Corynebacterium diphtheriae 31A.
KEGG pathway cdz00130
Class: Metabolism > Metabolism of cofactors and vitamins
